One subsystem of blankName (QuantitativeBiology/ai-hackathon-humangem), a genome-scale metabolic model of Homo sapiens: 50 reactions and 9 genes.

- 12,15,18,21-tetracosatetraenoyl-CoA + 11 CoA + 7 FAD + 11 H2O + 11 NAD+ -> 12 acetyl-CoA + 7 FADH2 + 11 H+ + 11 NADH in the peroxisome. MAR03053, no gene assigned.
- (9Z,12Z,15Z,18Z,21Z)-tetracosapentaenoyl-CoA + 11 CoA + 6 FAD + 11 H2O + 11 NAD+ -> 12 acetyl-CoA + 6 FADH2 + 11 H+ + 11 NADH in the peroxisome. MAR03054, no gene assigned.
- (9Z,12Z,15Z,18Z)-tetracosatetraenoyl-CoA + 11 CoA + 11 FAD + 11 H2O + 11 NAD+ -> 12 acetyl-CoA + 11 FADH2 + 3 H+ + 11 NADH in the peroxisome. MAR03055, no gene assigned.
- FAD + hexacosanoyl-CoA -> (2E)-hexacosenoyl-CoA + FADH2 in the peroxisome. MAR03057 (EC 1.3.3.6), encoded by ACOX3 or ACOX1. PMID 7876265, 17458872.
- (2E)-hexacosenoyl-CoA + H2O -> 3-hydroxyhexacosanoyl-CoA in the peroxisome. MAR03058 (EC 4.2.1.17), encoded by HADHA and EHHADH and ECI1 and ECI2. PMID 16385454, 8902629, 9089413.
- 3-hydroxyhexacosanoyl-CoA + NAD+ -> 3-oxohexacosanoyl-CoA + H+ + NADH in the peroxisome. MAR03059 (EC 1.1.1.35, 1.1.1.211), encoded by ACAA1 and EHHADH and HSD17B4. PMID 16385454, 8902629, 9089413.
- 3-oxohexacosanoyl-CoA + CoA -> acetyl-CoA + tetracosanoyl-CoA in the peroxisome. MAR03060 (EC 2.3.1.16), encoded by ACAA1 and MYO5B. PMID 1679347.
- FAD + tetracosanoyl-CoA -> (2E)-tetracosenoyl-CoA + FADH2 in the peroxisome. MAR03062 (EC 1.3.3.6), encoded by ACOX3 or ACOX1.
- (2E)-tetracosenoyl-CoA + H2O -> 3-hydroxytetracosanoyl-CoA in the peroxisome. MAR03063 (EC 4.2.1.17), encoded by HADHA and EHHADH and ECI1 and ECI2.
- 3-hydroxytetracosanoyl-CoA + NAD+ -> 3-oxotetracosanoyl-CoA + H+ + NADH in the peroxisome. MAR03064 (EC 1.1.1.35, 1.1.1.211), encoded by ACAA1 and EHHADH and HSD17B4.
- 3-oxotetracosanoyl-CoA + CoA -> acetyl-CoA + docosanoyl-CoA in the peroxisome. MAR03065 (EC 2.3.1.16), encoded by ACAA1 and MYO5B.
- docosanoyl-CoA + FAD -> (2E)-docosenoyl-CoA + FADH2 in the peroxisome. MAR03066 (EC 1.3.3.6), encoded by ACOX3 or ACOX1.
- (2E)-docosenoyl-CoA + H2O -> 3-hydroxydocosanoyl-CoA in the peroxisome. MAR03067 (EC 4.2.1.17), encoded by HADHA and EHHADH and ECI1 and ECI2.
- 3-hydroxydocosanoyl-CoA + NAD+ -> 3-oxodocosanoyl-CoA + H+ + NADH in the peroxisome. MAR03068 (EC 1.1.1.35, 1.1.1.211), encoded by ACAA1 and EHHADH and HSD17B4.
- 3-oxodocosanoyl-CoA + CoA -> acetyl-CoA + eicosanoyl-CoA in the peroxisome. MAR03069 (EC 2.3.1.16), encoded by ACAA1 and MYO5B.
- eicosanoyl-CoA + FAD -> (2E)-eicosenoyl-CoA + FADH2 in the peroxisome. MAR03070 (EC 1.3.3.6), encoded by ACOX3 or ACOX1.
- (2E)-eicosenoyl-CoA + H2O -> 3-hydroxyeicosanoyl-CoA in the peroxisome. MAR03071 (EC 4.2.1.17), encoded by HADHA and EHHADH and ECI1 and ECI2.
- 3-hydroxyeicosanoyl-CoA + NAD+ -> 3-oxoeicosanoyl-CoA + H+ + NADH in the peroxisome. MAR03072 (EC 1.1.1.35, 1.1.1.211), encoded by ACAA1 and EHHADH and HSD17B4.
- 3-oxoeicosanoyl-CoA + CoA -> acetyl-CoA + stearoyl-CoA in the peroxisome. MAR03073 (EC 2.3.1.16), encoded by ACAA1 and MYO5B.
- FAD + stearoyl-CoA -> (2E)-octadecenoyl-CoA + FADH2 in the peroxisome. MAR03074 (EC 1.3.3.6), encoded by ACOX3 or ACOX1.
- (2E)-octadecenoyl-CoA + H2O -> 3-hydroxyoctadecanoyl-CoA in the peroxisome. MAR03075 (EC 4.2.1.17), encoded by HADHA and EHHADH and ECI1 and ECI2.
- 3-hydroxyoctadecanoyl-CoA + NAD+ -> 3-oxooctadecanoyl-CoA + H+ + NADH in the peroxisome. MAR03076 (EC 1.1.1.35, 1.1.1.211), encoded by ACAA1 and EHHADH and HSD17B4.
- 3-oxooctadecanoyl-CoA + CoA -> acetyl-CoA + palmitoyl-CoA in the peroxisome. MAR03077 (EC 2.3.1.16), encoded by ACAA1 and MYO5B.
- FAD + palmitoyl-CoA -> (2E)-hexadecenoyl-CoA + FADH2 in the peroxisome. MAR03078 (EC 1.3.3.6), encoded by ACOX3 or ACOX1. PMID 17603022, 6240978, 7876265.
- (2E)-hexadecenoyl-CoA + H2O -> (S)-3-hydroxyhexadecanoyl-CoA in the peroxisome. (S)-3-Hydroxyhexadecanoyl-CoA hydro-lyase (EC 4.2.1.17), encoded by HADHA and EHHADH and ECI1 and ECI2. PMID 8012501, 8188243.
- (S)-3-hydroxyhexadecanoyl-CoA + NAD+ -> 3-oxopalmitoyl-CoA + H+ + NADH in the peroxisome. (S)-3-Hydroxyhexadecanoyl-CoA:NAD+ oxidoreductase (EC 1.1.1.35, 1.1.1.211), encoded by ACAA1 and EHHADH and HSD17B4. PMID 10231530, 10329704, 1550553, 1651711, 7150615, 8188243, 8687463, 9553139.
- 3-oxopalmitoyl-CoA + CoA -> acetyl-CoA + myristoyl-CoA in the peroxisome. myristoyl-CoA:acetylCoA C-myristoyltransferase (EC 2.3.1.16), encoded by ACAA1 and MYO5B. PMID 10706581, 1121274, 1679347, 3194209, 6378901, 8241273.
- FAD + myristoyl-CoA -> (2E)-tetradecenoyl-CoA + FADH2 in the peroxisome. MAR03082 (EC 1.3.3.6), encoded by ACOX3 or ACOX1. PMID 17603022, 6240978, 7876265.
- (2E)-tetradecenoyl-CoA + H2O -> (S)-3-hydroxytetradecanoyl-CoA in the peroxisome. (S)-3-Hydroxytetradecanoyl-CoA hydro-lyase (EC 4.2.1.17), encoded by HADHA and EHHADH and ECI1 and ECI2. PMID 8012501, 8188243.
- (S)-3-hydroxytetradecanoyl-CoA + NAD+ -> 3-oxotetradecanoyl-CoA + H+ + NADH in the peroxisome. (S)-3-Hydroxytetradecanoyl-CoA:NAD+ oxidoreductase (EC 1.1.1.35, 1.1.1.211), encoded by ACAA1 and EHHADH and HSD17B4. PMID 10231530, 10329704, 1550553, 1651711, 7150615, 8188243, 8687463, 9553139.
- 3-oxotetradecanoyl-CoA + CoA -> acetyl-CoA + lauroyl-CoA in the peroxisome. Lauroyl-CoA:acetyl-CoA C-acyltransferase (EC 2.3.1.16), encoded by ACAA1 and MYO5B. PMID 1121274, 1679347, 3194209, 6378901, 8241273.
- FAD + lauroyl-CoA -> (2E)-dodecenoyl-CoA + FADH2 in the peroxisome. MAR03086 (EC 1.3.3.6), encoded by ACOX3 or ACOX1. PMID 17603022, 6240978, 7876265.
- (2E)-dodecenoyl-CoA + H2O -> (S)-3-hydroxydodecanoyl-CoA in the peroxisome. (S)-3-Hydroxydodecanoyl-CoA hydro-lyase (EC 4.2.1.17), encoded by HADHA and EHHADH and ECI1 and ECI2. PMID 8012501, 8188243.
- (S)-3-hydroxydodecanoyl-CoA + NAD+ -> 3-oxododecanoyl-CoA + H+ + NADH in the peroxisome. (S)-3-hydroxydodecanoyl-CoA:NAD+ oxidoreductase (EC 1.1.1.35, 1.1.1.211), encoded by ACAA1 and EHHADH and HSD17B4. PMID 10231530, 10329704, 1550553, 1651711, 7150615, 8188243, 8687463, 9553139.
- 3-oxododecanoyl-CoA + CoA -> acetyl-CoA + decanoyl-CoA in the peroxisome. Decanoyl-CoA:acetyl-CoA C-acyltransferase (EC 2.3.1.16), encoded by ACAA1 and MYO5B. PMID 1121274, 1679347, 3194209, 6378901, 8241273.
- decanoyl-CoA + FAD -> (2E)-decenoyl-CoA + FADH2 in the peroxisome. MAR03090 (EC 1.3.3.6), encoded by ACOX3 or ACOX1. PMID 17603022, 6240978, 7876265.
- (2E)-decenoyl-CoA + H2O -> (S)-hydroxydecanoyl-CoA in the peroxisome. (S)-Hydroxydecanoyl-CoA hydro-lyase (EC 4.2.1.17), encoded by HADHA and EHHADH and ECI1 and ECI2. PMID 8012501, 8188243.
- (S)-hydroxydecanoyl-CoA + NAD+ -> 3-oxodecanoyl-CoA + H+ + NADH in the peroxisome. (S)-hydroxydecanoyl-CoA:NAD+ oxidoreductase (EC 1.1.1.35, 1.1.1.211), encoded by ACAA1 and EHHADH and HSD17B4. PMID 10231530, 10329704, 1550553, 1651711, 7150615, 8188243, 8687463, 9553139.
- 3-oxodecanoyl-CoA + CoA -> acetyl-CoA + octanoyl-CoA in the peroxisome. Octanoyl-CoA:acetyl-CoA C-acyltransferase (EC 2.3.1.16), encoded by ACAA1 and MYO5B. PMID 1121274, 1679347, 3194209, 6378901, 8241273.
- FAD + octanoyl-CoA -> (2E)-octenoyl-CoA + FADH2 in the peroxisome. MAR03094 (EC 1.3.3.6), encoded by ACOX3 or ACOX1. PMID 13295225, 3597357.
- (2E)-octenoyl-CoA + H2O -> (S)-hydroxyoctanoyl-CoA in the peroxisome. (S)-Hydroxyoctanoyl-CoA hydro-lyase (EC 4.2.1.17), encoded by HADHA and EHHADH and ECI1 and ECI2. PMID 8012501, 8188243, 13295248.
- (S)-hydroxyoctanoyl-CoA + NAD+ -> 3-oxooctanoyl-CoA + H+ + NADH in the peroxisome. (S)-hydroxyoctanoyl-CoA:NAD+ oxidoreductase (EC 1.1.1.35, 1.1.1.211), encoded by ACAA1 and EHHADH and HSD17B4. PMID 10231530, 10329704, 1550553, 1651711, 7150615, 8188243, 8687463, 9553139, 8687463.
- 3-oxooctanoyl-CoA + CoA -> acetyl-CoA + hexanoyl-CoA in the peroxisome. Hexanoyl-CoA:acetyl-CoA C-acyltransferase (EC 2.3.1.16), encoded by ACAA1 and MYO5B. PMID 1121274, 1679347, 3194209, 6378901, 8241273, 1550553.
- FAD + hexanoyl-CoA -> (2E)-hexenoyl-CoA + FADH2 in the peroxisome. MAR03098 (EC 1.3.3.6), encoded by ACOX3 or ACOX1. PMID 13295225, 3597357.
- (2E)-hexenoyl-CoA + H2O -> (S)-hydroxyhexanoyl-CoA in the peroxisome. (S)-Hydroxyhexanoyl-CoA hydro-lyase (EC 4.2.1.17), encoded by HADHA and EHHADH and ECI1 and ECI2. PMID 8012501, 8188243, 13295248.
- (S)-hydroxyhexanoyl-CoA + NAD+ -> 3-oxohexanoyl-CoA + H+ + NADH in the peroxisome. (S)-hydroxyhexanoyl-CoA:NAD+ oxidoreductase (EC 1.1.1.35, 1.1.1.211), encoded by ACAA1 and EHHADH and HSD17B4. PMID 10231530, 10329704, 1550553, 1651711, 7150615, 8188243, 8687463, 9553139, 8687463.
- 3-oxohexanoyl-CoA + CoA -> acetyl-CoA + butyryl-CoA in the peroxisome. butanoyl-CoA:acetyl-CoA C-butanoyltransferase (EC 2.3.1.16), encoded by ACAA1 and MYO5B. PMID 10806397, 1121274, 1679347, 1735445, 1979337, 2048733, 3194209, 6378901, 8241273, 1550553.
- butyryl-CoA + FAD -> crotonyl-CoA + FADH2 in the peroxisome. MAR03102 (EC 1.3.3.6), encoded by ACOX3 or ACOX1. PMID 13295225, 3597357.
- crotonyl-CoA + H2O -> (S)-3-hydroxybutyryl-CoA in the peroxisome. (S)-3-hydroxybutanoyl-CoA hydro-lyase (EC 4.2.1.17), encoded by HADHA and EHHADH and ECI1 and ECI2. PMID 1735445, 8012501, 8188243, 13295248.
- (S)-3-hydroxybutyryl-CoA + NAD+ -> acetoacetyl-CoA + H+ + NADH in the peroxisome. (S)-3-Hydroxybutanoyl-CoA:NAD+ oxidoreductase (EC 1.1.1.35, 1.1.1.211), encoded by ACAA1 and EHHADH and HSD17B4. PMID 10231530, 10329704, 1651711, 1735445, 6773478, 7150615, 8188243, 8687463, 9553139, 8687463, 10231530.

Subsystem: Beta oxidation of even-chain fatty acids (peroxisomal)